L-arginine degradation II (AST pathway) in an organism or community that the file does not name
Subsystem of output_orthofinder_from_CFT073 (PaulineGHG/aucomana), a genome-scale metabolic model of an organism or community that the file does not name. It holds 5 reactions and 5 genes.

1. Arginine N-succinyltransferase
   L-arginine + succinyl-CoA → H+ + N2-succinyl-L-arginine + CoA  (cytosol)
   Genes: EC042_1912

2. Succinylarginine dihydrolase
   2 H+ + N2-succinyl-L-arginine + 2 H2O → 2 ammonium + N2-succinyl-L-ornithine + CO2  (cytosol)
   Genes: EC042_1910

3. Succinylornithine transaminase
   N2-succinyl-L-ornithine + 2-oxoglutarate ⇌ L-glutamate + N2-succinyl-L-glutamate 5-semialdehyde  (cytosol)
   Genes: EC042_1913

4. Succinylglutamic semialdehyde dehydrogenase
   N2-succinyl-L-glutamate 5-semialdehyde + NAD+ + H2O → N2-succinylglutamate + NADH + 2 H+  (cytosol)
   Genes: EC042_1911

5. Succinylglutamate desuccinylase
   N2-succinylglutamate + H2O → L-glutamate + succinate  (cytosol)
   Genes: EC042_1909